Model Exported from COBRA Toolbox (emilpaulitz/PCM): MetaCyc:L-citrulline biosynthesis
Organism: an organism or community that the file does not name
5 reactions and 15 genes.

1. L-glutamine amidohydrolase (R00256), EC 1.4.7.1, 2.6.1.85, 6.3.4.2, 6.3.5.5
   H2O, water + Glutamine => Ammonia + Glutamate  (chloroplast)
   Genes: CFC21_015653 or CFC21_028344 or CFC21_065334 or CFC21_071076 or CFC21_077062 or lcl_CM022214.1_prot_KAF6999661.1_1551 or lcl_CM022214.1_prot_KAF6999662.1_1552 or lcl_CM022215.1_prot_KAF7007085.1_1823 or lcl_CM022216.1_prot_KAF7014334.1_1595

2. L-ornithine:2-oxo-acid aminotransferase (R00667), EC 2.6.1.13
   alpha-Ketoglutarate, 2-Oxoglutarate + L-Ornithine + H+, proton <=> Glutamate + L-glutamic  (chloroplast)
   Genes: lcl_CM022213.1_prot_KAF6995687.1_3166
   Note: Evidence and GPR from Uniprot or BRENDA

3. (spontaneous) (R03314)
   L-glutamic <=> H2O, water + H+, proton + (S)-1-pyrroline-5-carboxylate  (chloroplast)

4. L-arginine amidinohydrolase (R00551), EC 3.5.3.1
   H2O, water + L-Arginine <=> L-Ornithine + Urea  (chloroplast)
   Genes: lcl_CM022215.1_prot_KAF7005876.1_573 or lcl_CM022216.1_prot_KAF7013190.1_409
   Note: Imported from aragem model, gpr from Uniprot

5. Carbamoyl-phosphate:L-ornithine carbamoyltransferase (R01398), EC 2.1.3.3
   L-Ornithine + Carbamoyl phosphate <=> Orthophosphate + L-Citrulline  (chloroplast)
   Genes: CFC21_031039 or CFC21_088881 or CFC21_093326